AGORA2 Escherichia coli O104 H4 str C227 11: Vitamin B12 metabolism
Organism: Escherichia coli O104 H4 str C227 11
21 reactions and 14 genes.

1. adenosylcobinamide amidohydrolase (ADCOBASr), EC 3.5.1.90
   adenosyl-cobyric acid + 1-Aminopropan-2-ol ⇌ Adenosyl cobinamide + H2O  (cytosol)
   Genes: WP_001386777.1

2. Adenosyl cobinamide kinase (ADOCBIK), EC 2.7.1.156
   Adenosyl cobinamide + ATP → Adenosyl cobinamide phosphate + ADP + H+  (cytosol)
   Genes: C22711_RS21950 or (WP_000951795.1 or C22711_RS07170)

3. Adenosyl cobinamide phosphate guanyltransferase (ACBIPGT), EC 2.7.1.156
   Adenosyl cobinamide phosphate + GTP + H+ → Adenosine-GDP-cobinamide + Diphosphate  (cytosol)
   Genes: 1048254.3.900_35.peg

4. Adenosylcobalamin 5-phosphate synthase (ADOCBLS), EC 3.1.3.73
   Adenosine-GDP-cobinamide + N1-(alpha-D-ribosyl)-5,6-dimethylbenzimidazole → Adenosylcobalamin + GMP + H+  (cytosol)
   Genes: 1048254.3.899_37.peg

5. cob(I)alamin adenosyltransferase (CBLAT), EC 2.5.1.17
   ATP + Cob(I)alamin + H+ ⇌ Adenosylcobalamin + triphosphate(5-)  (cytosol)

6. Cobinamide adenyltransferase (CBIAT), EC 2.5.1.17
   ATP + Cobinamide + H+ ⇌ Adenosyl cobinamide + triphosphate(5-)  (cytosol)
   Genes: C22711_RS26785

7. Adenosyl cobinamide kinase (GTP) (ADOCBIK2), EC 2.7.1.156
   Adenosyl cobinamide + GTP → Adenosyl cobinamide phosphate + GDP + H+  (cytosol)
   Genes: C22711_RS21950 or (C22711_RS07170 or WP_000951795.1)

8. adenosylcobinamide-phosphate synthase (ADCPS1), EC 6.3.1.10
   adenosyl-cobyric acid + 1-Aminopropan-2-ol + ATP → Adenosyl cobinamide + ADP + H+ + phosphate  (cytosol)
   Genes: 1048254.3.4972.peg

9. adenosylcobinamide-phosphate synthase (ADCPS2), EC 6.3.1.10
   adenosyl-cobyric acid + D-1-Aminopropan-2-ol O-phosphate + ATP → Adenosyl cobinamide phosphate + ADP + H+ + phosphate  (cytosol)
   Genes: 1048254.3.4972.peg

10. precorrin-4 C11-methyltransferase (CPC4MT), EC 2.1.1.133
   S-Adenosyl-L-methionine + cobalt-precorrin 4 → S-Adenosyl-L-homocysteine + cobalt-precorrin 5 + H+  (cytosol)

11. S adenosyl L methionine precorrin 1 C methyltransferase (P1CM)
   S-Adenosyl-L-methionine + Precorrin 1 ⇌ S-Adenosyl-L-homocysteine + dihydrosirohydrochlorin  (cytosol)
   Genes: C22711_RS18465

12. S adenosyl L methionine uroporphyrinogen III C methyltransferase (UPP3MT3)
   S-Adenosyl-L-methionine + Uroporphyrinogen III ⇌ S-Adenosyl-L-homocysteine + H+ + Precorrin 1  (cytosol)
   Genes: C22711_RS18465

13. sirohydrochlorin dehydrogenase (NAD) (SHCHD2), EC 1.3.1.76, 2.1.1.107
   dihydrosirohydrochlorin + NAD+ → H+ + NADH + sirohydrochlorin  (cytosol)
   Genes: 1048254.3.2402_1.peg or 1048254.3.2402_1.peg

14. sirohydrochlorin ferrochelatase (SHCHF), EC 2.1.1.107, 1.3.1.76, 4.99.1.4
   Fe2+ + sirohydrochlorin → 3 H+ + Siroheme  (cytosol)
   Genes: C22711_RS18465

15. precorrin-5 C1-methyltransferase (CPC5MT), EC 2.1.1.-
   S-Adenosyl-L-methionine + cobalt-precorrin 5 + H2O → Acetaldehyde + S-Adenosyl-L-homocysteine + cobalt-precorrin 6 + H+  (cytosol)

16. Oxygen Independent coproporphyrinogen-III oxidase (CPPPGO2), EC 1.3.99.22
   2 S-Adenosyl-L-methionine + Coproporphyrinogen III → 2 CO2 + 2 5-Deoxyadenosine + 2 L-methionine + Protoporphyrinogen IX  (cytosol)
   Genes: C22711_RS25485

17. protoporphyrinogen oxidase (anaerobic) (PPPGO3), EC 1.3.3.4
   3 Fumarate + Protoporphyrinogen IX → Protoporphyrin + 3 Succinate  (cytosol)
   Genes: C22711_RS27200

18. cob(II)yrinic acid a,c-diamide reductase (CYRDAR), EC 1.16.8.1
   2 Cob(II)yrinate a,c diamide + NADH → 2 Cob(I)yrinate a,c diamide + H+ + NAD+  (cytosol)

19. cob(I)yrinic acid a,c-diamide adenosyltransferase (CYRDAAT), EC 2.5.1.17
   ATP + Cob(I)yrinate a,c diamide + H+ → Adenosyl cobyrinate diamide + triphosphate(5-)  (cytosol)
   Genes: 1048254.3.30_29.peg

20. L threonine kinase (LTHRK), EC 2.7.1.177
   ATP + L-threonine → ADP + H+ + L-Threonine O-3-phosphate  (cytosol)

21. alpha-ribazole 5-phosphate phosphatase (RZ5PP), EC 3.1.3.-
   N1-(5-Phospho-alpha-D-ribosyl)-5,6-dimethylbenzimidazole + H2O → phosphate + N1-(alpha-D-ribosyl)-5,6-dimethylbenzimidazole  (cytosol)
   Genes: C22711_RS04245